# Cardiolipin Biosynthesis CL(18:4(6Z,9Z,12Z,15Z)/18:0/16:0/16:0) (SMP0297543)

Organism: Mus musculus
Category: Metabolite Pathway / Metabolic

## Description
Cardiolipin (CL) is an important component of the inner mitochondrial membrane where it constitutes about 20% of the total lipid composition. It is essential for the optimal function of numerous enzymes that are involved in mitochondrial energy metabolism (Wikipedia). Cardiolipin biosynthesis occurs mainly in the mitochondria, but there also exists an alternative synthesis route for CDP-diacylglycerol that takes place in the endoplasmic reticulum. This second route may supplement this pathway. All membrane-localized enzymes are coloured dark green in the image. First, dihydroxyacetone phosphate (or glycerone phosphate) from glycolysis is used by the cytosolic enzyme glycerol-3-phosphate dehydrogenase [NAD(+)] to synthesize sn-glycerol 3-phosphate. Second, the mitochondrial outer membrane enzyme glycerol-3-phosphate acyltransferase esterifies an acyl-group to the sn-1 position of sn-glycerol 3-phosphate to form 1-acyl-sn-glycerol 3-phosphate (lysophosphatidic acid or LPA). Third, the enzyme 1-acyl-sn-glycerol-3-phosphate acyltransferase converts LPA into phosphatidic acid (PA or 1,2-diacyl-sn-glycerol 3-phosphate) by esterifying an acyl-group to the sn-2 position of the glycerol backbone. PA is then transferred to the inner mitochondrial membrane to continue cardiolipin synthesis. Fourth, magnesium-dependent phosphatidate cytidylyltransferase catalyzes the conversion of PA into CDP-diacylglycerol. Fifth, CDP-diacylglycerol--glycerol-3-phosphate 3-phosphatidyltransferase synthesizes phosphatidylglycerophosphate (PGP). Sixth, phosphatidylglycerophosphatase and protein-tyrosine phosphatase dephosphorylates PGP to form phosphatidylglycerol (PG). Last, cardiolipin synthase catalyzes the synthesis of cardiolipin by transferring a phosphatidyl group from a second CDP-diacylglycerol to PG. It requires a divalent metal cation cofactor.

## Reactions among these elements
1. Dihydroxyacetone phosphate + NADH => Glycerol 3-phosphate + NAD; catalysed by Glycerol-3-phosphate dehydrogenase [NAD(+)], cytoplasmic (Gpd1)
2. Stearidonoyl-CoA + Glycerol 3-phosphate => Coenzyme A + LysoPA(18:4(6Z,9Z,12Z,15Z)/0:0); catalysed by Glycerol-3-phosphate acyltransferase (Gpam)

## Proteins
Glycerol-3-phosphate dehydrogenase [NAD(+)], cytoplasmic (Gpd1, P13707); Glycerol-3-phosphate dehydrogenase [NAD(+)], cytoplasmic (Gpd1, Q5DTS5); 1-Acyl-sn-glycerol-3-phosphate acyltransferase epsilon (Agpat5, Q9D1E8); 1-acyl-sn-glycerol-3-phosphate acyltransferase epsilon (Agpat5, Q8CGN6); Phosphatidate cytidylyltransferase 2 (Cds2, Q99L43); Phosphatidate cytidylyltransferase 2 (Cds2, Q6NSU1); CDP-diacylglycerol--glycerol-3-phosphate 3-phosphatidyltransferase, mitochondrial (Pgs1, Q8BHF7); CDP-diacylglycerol--glycerol-3-phosphate 3-phosphatidyltransferase, mitochondrial (Pgs1, Q8R4R7); Phosphatidylglycerophosphatase and protein-tyrosine phosphatase 1 (Ptpmt1, Q66GT5); Phosphatidylglycerophosphatase and protein-tyrosine phosphatase 1 (Ptpmt1, Q9D622); Glycerol-3-phosphate acyltransferase; Cardiolipin synthase

## Genes in the diagram
Gpam, Crls1

## Metabolites
CDP-DG(16:0/16:0); Coenzyme A; Cytidine monophosphate; Cytidine triphosphate; Dihydroxyacetone phosphate; Glycerol 3-phosphate; Hydrogen Ion; LysoPA(18:4(6Z,9Z,12Z,15Z)/0:0); NAD; NADH; PA(18:4(6Z,9Z,12Z,15Z)/18:0); PG(16:0/16:0); Phosphate; Pyrophosphate; Stearidonoyl-CoA; Stearoyl-CoA; Water

## References
PMID 3027100, PMID 3755721, PMID 3015943, PMID 1721057, PMID 16682971, PMID 16141072